Fructose and mannose metabolism in Staphylococcus aureus M1407
Subsystem of AGORA2 Staphylococcus aureus M1407, a genome-scale metabolic model of Staphylococcus aureus M1407, version 2.01. It holds 6 reactions and 6 genes.

1. D-Fructose 1-Phosphate D-Glyceraldehyde-3-Phosphate-Lyase, EC 4.1.2.13
   D-Fructose 1-phosphate <=> Dihydroxyacetone phosphate + D-Glyceraldehyde  (cytosol)
   Genes: I895_RS04535
   Rhea 30854; KEGG R02568; MetaNetX MNXR99460

2. Hexokinase (D-Mannose:ATP), EC 2.7.1.1, 2.7.1.7
   ATP + D-Mannose => ADP + H+ + D-Mannose 6-phosphate  (cytosol)
   Rhea 11031; KEGG R01326; MetaNetX MNXR95795

3. Mannose-6-Phosphate Isomerase, EC 5.3.1.8
   D-Mannose 6-phosphate <=> D-Fructose 6-phosphate  (cytosol)
   Genes: I895_RS07055 or I895_RS04625
   KEGG R01819; MetaNetX MNXR101382

4. mannitol-1-phosphate 5-dehydrogenase, EC 1.1.1.17
   D-Mannitol 1-phosphate + NAD+ <=> D-Fructose 6-phosphate + H+ + NADH  (cytosol)
   Genes: I895_RS04680
   MetaNetX MNXR83262

5. Phosphomannomutase, EC 5.4.2.8
   D-Mannose 1-phosphate <=> D-Mannose 6-phosphate  (cytosol)
   Genes: I895_RS06315
   Rhea 11143; KEGG R01818; MetaNetX MNXR101729

6. Hexokinase (D-Fructose:ATP), EC 2.7.1.1, 2.7.1.4
   ATP + D-Fructose => ADP + D-Fructose 6-phosphate + H+  (cytosol)
   Genes: I895_RS04095
   KEGG R00867; MetaNetX MNXR100614

Genes: I895_RS04535, I895_RS04095, I895_RS04680, I895_RS07055, I895_RS04625, I895_RS06315